Cysteine Metabolism in an organism or community that the file does not name
Subsystem of NT5020 (franciscozorrilla/melanie_screen_GEMs), a genome-scale metabolic model of an organism or community that the file does not name. It holds 8 reactions and 12 genes.
The model file names no subsystems; reactions are grouped by the subsystem or pathway that their identifiers have in BiGG, VMH, KEGG or MetaCyc, so a group may be only a fragment of its pathway.

reaction | equation | compartment | EC | gene rule | PMID
Alanyl aminopeptidase (cys-gly) | Cys-Gly + H2O -> L-Cysteine + Glycine | cytosol | 3.4.13.18 | NC_014370_1_1047 or NC_014371_1_369 | -
Cysteine synthase  Thiosulfate | O-Acetyl-L-serine + Reduced thioredoxin + Thiosulfate <-> Acetate + L-Cysteine + H+ + Sulfite + Oxidized thioredoxin | cytosol | 2.5.1.47, 2.5.1.49, 4.2.99.8 | - | -
Sulfate adenyltransferase | ATP + GTP + H2O + Sulfate -> Adenosine 5'-phosphosulfate + GDP + Phosphate + Diphosphate | cytosol | 2.7.7.4 | NC_014370_1_298 or NC_014371_1_400 | -
Adenylyl-sulfate kinase | Adenosine 5'-phosphosulfate + ATP -> ADP + H+ + 3'-Phosphoadenylyl sulfate | cytosol | 2.7.1.25 | NC_014370_1_617 | -
Phosphoadenylyl-sulfate reductase (thioredoxin) | 3'-Phosphoadenylyl sulfate + Reduced thioredoxin -> 2 H+ + Adenosine 3',5'-bisphosphate + Sulfite + Oxidized thioredoxin | cytosol | 1.8.4.8 | NC_014370_1_455 or NC_014370_1_507 or NC_014370_1_809 | -
3',5'-bisphosphate nucleotidase | H2O + Adenosine 3',5'-bisphosphate -> AMP + Phosphate | cytosol | 3.1.3.7 | NC_014370_1_1083 | -
Serine O-acetyltransferase | Acetyl-CoA + L-Serine <-> O-Acetyl-L-serine + Coenzyme A | cytosol | 2.3.1.30 | NC_014370_1_906 or NC_014371_1_349 | -
Cysteine synthase | O-Acetyl-L-serine + Hydrogen sulfide -> Acetate + L-Cysteine + H+ | cytosol | 2.5.1.65 | NC_014370_1_1124 | -